Lysine biosynthesis in Lacticaseibacillus casei BL23
Subsystem of Lactobacillus casei BL23 (Tjmoutinho/Lactobacillus), a genome-scale metabolic model of Lacticaseibacillus casei BL23. It holds 8 reactions and 6 genes.
The model file names no subsystems; reactions are grouped by the subsystem or pathway that their identifiers have in BiGG, VMH, KEGG or MetaCyc, so a group may be only a fragment of its pathway.

- 2-Oxoglutarate + N-acetyl-LL-2,6-diaminopimelate <=> L-Glutamate + L-2-Acetamido-6-oxopimelate in the cytosol. Acetyl-L,L-diaminopimelate aminotransferase (EC 2.6.1.-), encoded by 543734_._4_._peg_._2225 or 543734_._4_._peg_._864.
- H2O + Acetyl-CoA + tetrahydrodipicolinate <=> CoA + L-2-Acetamido-6-oxopimelate in the cytosol. Acetyl-CoA:L-2,3,4,5-tetrahydrodipicolinate N2-acetyltransferase (EC 2.3.1.89), encoded by 543734_._4_._peg_._87.
- H2O + N-acetyl-LL-2,6-diaminopimelate <=> Acetate + LL-2,6-Diaminopimelate in the cytosol. N6-Acetyl-LL-2,6-diaminoheptanedioate amidohydrolase (EC 3.5.1.47), encoded by 543734_._4_._peg_._86.
- LL-2,6-Diaminopimelate <=> meso-2,6-Diaminopimelate in the cytosol. LL-2,6-Diaminoheptanedioate 2-epimerase (EC 5.1.1.7), encoded by 543734_._4_._peg_._90.
- H+ + meso-2,6-Diaminopimelate <=> CO2 + L-Lysine in the cytosol. meso-2,6-diaminoheptanedioate carboxy-lyase (L-lysine-forming) (EC 4.1.1.20), encoded by 543734_._4_._peg_._88.
- ATP + meso-2,6-Diaminopimelate + UDP-N-acetylmuramoyl-L-alanyl-D-glutamate => ADP + Phosphate + H+ + UDP-N-acetylmuramoyl-L-alanyl-D-gamma-glutamyl-meso-2-6-diaminopimelate in the cytosol. UDP-N-acetylmuramoyl-L-alanyl-D-glutamate:(L)-meso-2,6-diaminoheptanedioate gamma-ligase (ADP-forming) (EC 6.3.2.13), no gene assigned.
- ATP + Ala-Ala + UDP-N-acetylmuramoyl-L-alanyl-D-gamma-glutamyl-meso-2-6-diaminopimelate => ADP + Phosphate + H+ + UDP-N-acetylmuramoyl-L-alanyl-D-glutamyl-6-carboxy-L-lysyl-D-alanyl- D-alanine in the cytosol. UDP-N-acetylmuramoyl-L-alanyl-D-glutamyl-meso-2,6-diaminoheptanedioate:D-alanyl-D-alanine ligase(ADP-forming) (EC 6.3.2.10, 6.3.2.15), no gene assigned.
- L-2-Amino-6-oxopimelate => H2O + H+ + tetrahydrodipicolinate in the cytosol. rxn03012 (EC 3.5.99.-), no gene assigned.